Pathway: Histidine metabolism - Polaribacter sp. MED152
KEGG pathway pom00340
Organism: Polaribacter sp. MED152 (Prokaryotes > Bacteria > Bacteroidota > Polaribacter)
The steps and any description are KEGG's general ones. This genome's genes are matched to them by orthology.
Class: Metabolism > Amino acid metabolism

[Histidine biosynthesis, PRPP => histidine (module M00026, complete in this genome)]
1) 5-Phospho-alpha-D-ribose 1-diphosphate <=> 1-(5-Phospho-D-ribosyl)-ATP. 1-(5-Phospho-D-ribosyl)-ATP + Diphosphate <=> ATP + 5-Phospho-alpha-D-ribose 1-diphosphate (R01071, EC 2.4.2.17). Catalysed by ATP phosphoribosyltransferase: hisG (MED152_02020).
2) 1-(5-Phospho-D-ribosyl)-ATP => Phosphoribosyl-AMP. 1-(5-Phospho-D-ribosyl)-ATP + H2O <=> Phosphoribosyl-AMP + Diphosphate (R04035, EC 3.6.1.31). Catalysed by phosphoribosyl-AMP cyclohydrolase / phosphoribosyl-ATP pyrophosphohydrolase: hisI (MED152_02055).
3) Phosphoribosyl-AMP => 5-(5-Phospho-D-ribosylaminoformimino)-1-(5-phosphoribosyl)-imidazole-4-carboxamide. Phosphoribosyl-AMP + H2O <=> 5-(5-Phospho-D-ribosylaminoformimino)-1-(5-phosphoribosyl)-imidazole-4-carboxamide (R04037, EC 3.5.4.19). Catalysed by phosphoribosyl-AMP cyclohydrolase / phosphoribosyl-ATP pyrophosphohydrolase: hisI.
4) 5-(5-Phospho-D-ribosylaminoformimino)-1-(5-phosphoribosyl)-imidazole-4-carboxamide <=> N-(5'-Phospho-D-1'-ribulosylformimino)-5-amino-1-(5''-phospho-D-ribosyl)-4-imidazolecarboxamide (R04640, EC 5.3.1.16). Catalysed by phosphoribosylformimino-5-aminoimidazole carboxamide ribotide isomerase: hisA (MED152_02045).
5) N-(5'-Phospho-D-1'-ribulosylformimino)-5-amino-1-(5''-phospho-D-ribosyl)-4-imidazolecarboxamide => D-erythro-1-(Imidazol-4-yl)glycerol 3-phosphate. N-(5'-Phospho-D-1'-ribulosylformimino)-5-amino-1-(5''-phospho-D-ribosyl)-4-imidazolecarboxamide + L-Glutamine <=> D-erythro-1-(Imidazol-4-yl)glycerol 3-phosphate + 1-(5'-Phosphoribosyl)-5-amino-4-imidazolecarboxamide + L-Glutamate (R04558, EC 4.3.2.10). Catalysed by imidazole glycerol-phosphate synthase subunit HisF: hisF (MED152_02050); imidazole glycerol-phosphate synthase subunit HisH: hisH (MED152_02040).
6) D-erythro-1-(Imidazol-4-yl)glycerol 3-phosphate => 3-(Imidazol-4-yl)-2-oxopropyl phosphate. D-erythro-1-(Imidazol-4-yl)glycerol 3-phosphate <=> 3-(Imidazol-4-yl)-2-oxopropyl phosphate + H2O (R03457, EC 4.2.1.19). Catalysed by imidazoleglycerol-phosphate dehydratase / histidinol-phosphatase: hisB (MED152_02035).
7) 3-(Imidazol-4-yl)-2-oxopropyl phosphate <=> L-Histidinol phosphate. L-Histidinol phosphate + 2-Oxoglutarate <=> 3-(Imidazol-4-yl)-2-oxopropyl phosphate + L-Glutamate (R03243, EC 2.6.1.9). Catalysed by histidinol-phosphate aminotransferase: hisC (MED152_02030).
8) L-Histidinol phosphate => L-Histidinol. L-Histidinol phosphate + H2O <=> L-Histidinol + Orthophosphate (R03013, EC 3.1.3.15). Catalysed by imidazoleglycerol-phosphate dehydratase / histidinol-phosphatase: hisB.
9) L-Histidinol => L-Histidinal. L-Histidinol + NAD+ <=> L-Histidinal + NADH + H+ (R03012, EC 1.1.1.23). Catalysed by histidinol dehydrogenase: hisD (MED152_02025).
10) L-Histidinal => L-Histidine. L-Histidinal + H2O + NAD+ <=> L-Histidine + NADH + H+ (R01163, EC 1.1.1.23). Catalysed by histidinol dehydrogenase: hisD.

[Histidine degradation, histidine => N-formiminoglutamate => glutamate (module M00045, complete in this genome)]
1) L-Histidine => Urocanate. L-Histidine <=> Urocanate + Ammonia (R01168, EC 4.3.1.3). Catalysed by histidine ammonia-lyase: hutH (MED152_11434).
2) Urocanate => 4-Imidazolone-5-propanoate. 4-Imidazolone-5-propanoate <=> Urocanate + H2O (R02914, EC 4.2.1.49). Catalysed by urocanate hydratase: hutU (MED152_11429).
3) 4-Imidazolone-5-propanoate => N-Formimino-L-glutamate. 4-Imidazolone-5-propanoate + H2O <=> N-Formimino-L-glutamate (R02288, EC 3.5.2.7). Catalysed by imidazolonepropionase: hutI (MED152_11424).
4) N-Formimino-L-glutamate => N-Formyl-L-glutamate. Reaction R02286. No gene is listed for this step.
5) N-Formyl-L-glutamate => L-Glutamate. Reaction R00525. No gene is listed for this step.
  Alternative to steps 4-5: N-Formimino-L-glutamate => L-Glutamate. N-Formimino-L-glutamate + H2O <=> L-Glutamate + Formamide (R02285, EC 3.5.3.8). Catalysed by formiminoglutamase: hutG (MED152_11419), MED152_11289.

[Further reactions]
  L-Histidine => Hercynine. L-Histidine + 3 S-Adenosyl-L-methionine + H+ <=> Hercynine + 3 S-Adenosyl-L-homocysteine (R01169, EC 2.1.1.44). Catalysed by L-histidine Nalpha-methyltransferase: MED152_03665.

[Modules complete in this genome]
  Histidine biosynthesis, PRPP => histidine (M00026)
  Histidine degradation, histidine => N-formiminoglutamate => glutamate (M00045)
